One subsystem of Path2Models BMID000000141204, a genome-scale metabolic model of Staphylococcus epidermidis (strain ATCC 35984 / RP62A): 5 reactions and 6 genes.
The model assigns no subsystems; reactions are grouped by the KEGG pathway of their KEGG reaction, so a group may be only a fragment of its pathway. Arrows are two-way because the pipeline did not curate directions.

1. acetaldehyde:NAD+ oxidoreductase (CoA-acetylating), EC 1.2.1.10
   H(+) + NADH(2-) + acetyl-CoA(4-) <=> CoA + acetaldehyde + NAD(+)  (intracellular)
   Genes: SERP0389 or MetaCyc_GJJB_1798_MONOMER or MetaCyc_GJJB_2157_MONOMER

2. 2-Hydroxy-5-methyl-cis,cis-muconate 2-Oxo-5-methyl-cis-muconate isomerase, EC 5.3.2.-
   2-Hydroxy-5-methyl-cis,cis-muconate <=> 5-methyl-2-oxo-3-hexene-1,6-dioate  (intracellular)
   Genes: SERP0934

3. R05297, EC 4.2.1.132, 4.2.1.80
   2-Hydroxy-cis-hex-2,4-dienoate + H2O <=> 4-hydroxy-2-oxohexanoate  (intracellular)
   Genes: MetaCyc_GJJB_61_MONOMER

4. R05298, EC 4.1.3.-, 4.1.3.39
   pyruvate + propanal <=> 4-hydroxy-2-oxohexanoate  (intracellular)
   Genes: MetaCyc_GJJB_1733_MONOMER

5. R02601, EC 4.2.1.-, 4.2.1.80
   H2O + 2-Hydroxy-2,4-pentadienoate <=> 4-hydroxy-2-oxopentanoate  (intracellular)
   Genes: MetaCyc_GJJB_61_MONOMER

Subsystem: Xylene degradation